Skeletal Muscle ['T3(81427)'] (ACabbia/tissueModels-distance): Alanine and Aspartate Metabolism
Organism: an organism or community that the file does not name
9 reactions and 11 genes.
The model file names no subsystems; reactions are grouped by the subsystem or pathway that their identifiers have in BiGG, VMH, KEGG or MetaCyc, so a group may be only a fragment of its pathway.

reaction | equation | compartment | EC | gene rule | PMID
alanine-glyoxylate transaminase (irreversible), mitochondrial | L-alanine + glyoxylate => glycine + pyruvate | mitochondrion | 2.6.1.44 | HGNC:14404 or HGNC:14412 | -
alanine-glyoxylate transaminase (irreversible), (peroxisomal) | L-alanine + glyoxylate => glycine + pyruvate | peroxisome | 2.6.1.44 | HGNC:341 | -
L-asparaginase (mitochondrial) | L-asparagine + water => L-aspartate(1-) + ammonium | mitochondrion | 3.5.1.1, 3.5.1.38, 3.5.5.4 | HGNC:16448 | -
aspartate N-acetyltransferase, mitochondrial | acetyl-CoA(4-) + L-aspartate(1-) => N-acetyl-L-aspartate(2-) + coenzyme A(4-) + proton | mitochondrion | 2.3.1.17 | - | -
aspartate transaminase | 2-oxoglutarate(2-) + L-aspartate(1-) <=> L-glutamate(1-) + oxaloacetate(2-) | mitochondrion | 2.6.1.1 | HGNC:4433 | -
N-Acetyl-L-aspartate amidohydrolase | N-acetyl-L-aspartate(2-) + water => acetate + L-aspartate(1-) | cytoplasm | 3.5.1.14, 3.5.1.15 | HGNC:24104 or HGNC:756 | -
aspartate transaminase | 2-oxoglutarate(2-) + L-aspartate(1-) <=> L-glutamate(1-) + oxaloacetate(2-) | cytoplasm | 2.6.1.1 | HGNC:4432 | -
L-alanine transaminase | 2-oxoglutarate(2-) + L-alanine <=> L-glutamate(1-) + pyruvate | cytoplasm | 2.6.1.2 | HGNC:18062 or HGNC:4552 | -
2-Oxoglutaramate amidohydrolase Glutamate metabolism EC:3.5.1.3 | 2-oxoglutaramate + water => 2-oxoglutarate(2-) + ammonium | cytoplasm | 3.5.1.111, 3.5.1.3 | HGNC:29878 | -